One subsystem of leu_ana (SBRG/MetPath), a genome-scale metabolic model of Escherichia coli str. K-12 substr. MG1655: 6 reactions.

Boundary reactions, cytosol, leaves the system: P-Cresol; 5'-deoxyribose; Aminoacetaldehyde; S-Adenosyl-4-methylthio-2-oxobutanoate; (2R,4S)-2-methyl-2,3,3,4-tetrahydroxytetrahydrofuran; Oxamate.

Subsystem: Intracellular demand